# RNA polymerase - Halanaeroarchaeum sulfurireducens M27-SA2
KEGG pathway hsf03020
Organism: Halanaeroarchaeum sulfurireducens M27-SA2 (Prokaryotes > Archaea > Methanobacteriota > Halanaeroarchaeum)
Genes are placed on KEGG's reference pathway by orthology. The organism may not use every step.
Class: Genetic Information Processing > Transcription

## Genes
rpoB1 (HLASA_0498): DNA-directed RNA polymerase subunit B' [K03044; EC 2.7.7.6]
rpoB2 (HLASA_0497): DNA-directed RNA polymerase subunit B'' [K03045; EC 2.7.7.6]
rpoA2 (HLASA_0499): DNA-directed RNA polymerase subunit A'' [K03041; EC 2.7.7.6]
rpoA1 (HLASA_0500): DNA-directed RNA polymerase subunit A' [K03042; EC 2.7.7.6]
rpoD (HLASA_1449): DNA-directed RNA polymerase subunit [K03047; EC 2.7.7.6]
[EC:2.7.7.6]
rpoL (HLASA_1311): DNA-directed RNA polymerase subunit L [K03056; EC 2.7.7.6]
rpoE1 (HLASA_1971): DNA-directed RNA polymerase subunit E' [K03049; EC 2.7.7.6]
rpoF (HLASA_1648): DNA-directed RNA polymerase subunit F [K03051; EC 2.7.7.6]
rpoH (HLASA_0496): DNA-directed RNA polymerase subunit H [K03053; EC 2.7.7.6]
rpoK (HLASA_1443): DNA-directed RNA polymerase subunit K [K03055; EC 2.7.7.6]
rpoN (HLASA_1444): DNA-directed RNA polymerase subunit N [K03058; EC 2.7.7.6]
rpoP (HLASA_0568): DNA-directed RNA polymerase subunit P [K03059; EC 2.7.7.6]
